Peptide metabolism in Erysipelothrix rhusiopathiae SY1027
Subsystem of AGORA2 Erysipelothrix rhusiopathiae SY1027, a genome-scale metabolic model of Erysipelothrix rhusiopathiae SY1027, version 2.01. It holds 18 reactions and 4 genes.

- L-alanyl-L-aspartate + H2O <-> L-alanine + L-aspartate in the cytosol. Hydrolysis of L-alanyl-L-aspartate (EC 3.4.11.23), encoded by (K210_RS03490 or K210_RS07785) or K210_RS00100 or K210_RS01075.
- L-alanyl-L-glutamine + H2O <-> L-alanine + L-glutamine in the cytosol. Hydrolysis of L-alanyl-L-glutamine (EC 3.4.11.23), encoded by (K210_RS03490 or K210_RS07785) or K210_RS00100 or K210_RS01075.
- L-alanyl-L-glutamate + H2O <-> L-alanine + L-glutamate in the cytosol. Hydrolysis of L-alanyl-L-glutamate (EC 3.4.11.23), encoded by (K210_RS03490 or K210_RS07785) or K210_RS00100 or K210_RS01075.
- L-alanylglycine + H2O <-> L-alanine + Glycine in the cytosol. Hydrolysis of L-alanylglycine (EC 3.4.11.23), encoded by (K210_RS03490 or K210_RS07785) or K210_RS00100 or K210_RS01075.
- L-alanyl-L-histidine + H2O <-> L-alanine + L-histidine in the cytosol. Hydrolysis of L-alanyl-L-histidine (EC 3.4.11.23), encoded by (K210_RS03490 or K210_RS07785) or K210_RS00100 or K210_RS01075.
- L-alanyl-L-leucine + H2O <-> L-alanine + L-leucine in the cytosol. Hydrolysis of L-alanyl-L-leucine (EC 3.4.11.23), encoded by (K210_RS03490 or K210_RS07785) or K210_RS00100 or K210_RS01075.
- L-alanyl-L-threonine + H2O <-> L-alanine + L-threonine in the cytosol. Hydrolysis of L-alanyl-L-threonine (EC 3.4.11.23), encoded by (K210_RS03490 or K210_RS07785) or K210_RS00100 or K210_RS01075.
- H2O + L-methionyl-L-alanine <-> L-alanine + L-methionine in the cytosol. Hydrolysis of L-methionyl-L-alanine (EC 3.4.11.23), encoded by (K210_RS07785 or K210_RS03490) or K210_RS00100 or K210_RS01075.
- Glycyl-L-methionine + H2O <-> Glycine + L-methionine in the cytosol. Hydrolysis of Glycyl-L-methionine (EC 3.4.11.23), encoded by (K210_RS07785 or K210_RS03490) or K210_RS00100 or K210_RS01075.
- Glycyl-L-asparagine + H2O <-> L-asparagine + Glycine in the cytosol. Hydrolysis of Glycyl-L-asparagine (EC 3.4.11.23), encoded by (K210_RS07785 or K210_RS03490) or K210_RS00100 or K210_RS01075.
- Glycyl-L-aspartate + H2O <-> L-aspartate + Glycine in the cytosol. Hydrolysis of Glycyl-L-aspartate (EC 3.4.11.23), encoded by (K210_RS03490 or K210_RS07785) or K210_RS00100 or K210_RS01075.
- Glycyl-L-glutamine + H2O <-> L-glutamine + Glycine in the cytosol. Hydrolysis of Glycyl-L-glutamine (EC 3.4.11.23), encoded by (K210_RS07785 or K210_RS03490) or K210_RS00100 or K210_RS01075.
- Glycyl-L-glutamate + H2O <-> L-glutamate + Glycine in the cytosol. Hydrolysis of Glycyl-L-glutamate (EC 3.4.11.23), encoded by (K210_RS07785 or K210_RS03490) or K210_RS00100 or K210_RS01075.
- Glycylleucine + H2O <-> Glycine + L-leucine in the cytosol. Hydrolysis of Glycylleucine (EC 3.4.11.2), encoded by (K210_RS07785 or K210_RS03490) or K210_RS00100 or K210_RS01075.
- Glycylphenylalanine + H2O <-> Glycine + L-phenylalanine in the cytosol. Hydrolysis of Glycylphenylalanine (EC 3.4.11.2), encoded by (K210_RS03490 or K210_RS07785) or K210_RS00100 or K210_RS01075.
- Glycylproline + H2O <-> Glycine + L-proline in the cytosol. Hydrolysis of Prolylglycine (EC 3.4.13.18), encoded by (K210_RS03490 or K210_RS07785) or K210_RS00100 or K210_RS01075.
- Glycyl-L-tyrosine + H2O <-> Glycine + L-tyrosine in the cytosol. Hydrolysis of Glycyl-L-tyrosine (EC 3.4.11.23), encoded by (K210_RS03490 or K210_RS07785) or K210_RS00100 or K210_RS01075.
- Gly-Cys + H2O -> L-cysteine + Glycine in the cytosol. Gly-Cys aminopeptidase, encoded by (K210_RS03490 or K210_RS07785) or K210_RS00100 or K210_RS01075.